2702.458 (emmamglass/bacterialvaginosis_interactions): Glycerophospholipid metabolism
Organism: Gardnerella vaginalis
6 reactions and 5 genes.
The model file names no subsystems; reactions are grouped by the subsystem or pathway that their identifiers have in BiGG, VMH, KEGG or MetaCyc, so a group may be only a fragment of its pathway.
Gene identifiers with a prefix, such as gvg:HMPREF0421_20811, appear to be sequence matches in KEGG and can belong to other species.

- CTP + 1,2-diacyl-sn-glycerol 3-phosphate <-> PPi + CDP-diacylglycerol in the cytosol. CTP:phosphatidate cytidyltransferase (EC 2.7.7.41), encoded by gvg:HMPREF0421_20811.
- Glycerol-3-phosphate + CDP-diacylglycerol <-> CMP + Phosphatidylglycerophosphate + H+ in the cytosol. CDPdiacylglycerol:sn-glycerol-3-phosphate 3-phosphatidyltransferase (EC 2.7.8.5), encoded by gvh:HMPREF9231_0710 or gvg:HMPREF0421_20870.
- Phosphatidylglycerol + CDP-diacylglycerol <-> Cardiolipin + CMP + H+ in the cytosol. Cdp-Diacylglycerol:Phosphatidylglycerol 3-Phosphatidyltransferase (EC 2.7.8.-), encoded by gvg:HMPREF0421_20814.
- NAD + Glycerol-3-phosphate <-> NADH + H+ + Glycerone-phosphate in the cytosol. 1.1.1.8-RXN (EC 1.1.1.94), encoded by gvh:HMPREF9231_1244.
- NADP + Glycerol-3-phosphate <-> NADPH + H+ + Glycerone-phosphate in the cytosol. Glycerol-3-Phosphate Dehydrogenase (Nad(P)+)-(Nadp) (EC 1.1.1.94), encoded by gvh:HMPREF9231_1244.
- CTP + Glycerol-3-phosphate <-> PPi + CDPglycerol in the cytosol. CTP:sn-glycerol-3-phosphate cytidylyltransferase (EC 2.7.7.39), no gene assigned.

Genes: gvh:HMPREF9231_0710, gvg:HMPREF0421_20870, gvg:HMPREF0421_20811, gvg:HMPREF0421_20814, gvh:HMPREF9231_1244